Aminoacyl-tRNA biosynthesis - Pseudomonas aeruginosa PAO1-VE2
KEGG pathway paei00970
Organism: Pseudomonas aeruginosa PAO1-VE2 (Prokaryotes > Bacteria > other Gammaproteobacteria > Pseudomonas)
Derived from the reference map by orthology, which does not show that the pathway is active here.
Class: Genetic Information Processing > Translation

Reactions
L-Tyrosine => L-Tyrosyl-tRNA(Tyr). ATP + L-Tyrosine + tRNA(Tyr) <=> AMP + Diphosphate + L-Tyrosyl-tRNA(Tyr) (R02918, EC 6.1.1.1). Catalysed by tyrosyl-tRNA synthetase: tyrS (N296_4270), tyrS (N296_682).
L-Alanine => L-Alanyl-tRNA. ATP + L-Alanine + tRNA(Ala) <=> AMP + Diphosphate + L-Alanyl-tRNA (R03038, EC 6.1.1.7). Catalysed by alanyl-tRNA synthetase: alaS (N296_931).
L-Arginine => L-Arginyl-tRNA(Arg). ATP + L-Arginine + tRNA(Arg) <=> AMP + Diphosphate + L-Arginyl-tRNA(Arg) (R03646, EC 6.1.1.19). Catalysed by arginyl-tRNA synthetase: argS (N296_5224).
L-Asparaginyl-tRNA(Asn) => L-Aspartyl-tRNA(Asn). L-Asparaginyl-tRNA(Asn) + L-Glutamate + Orthophosphate + ADP <=> L-Aspartyl-tRNA(Asn) + L-Glutamine + ATP + H2O (R04212, EC 6.3.5.6). Catalysed by aspartyl-tRNA(Asn)/glutamyl-tRNA(Gln) amidotransferase subunit A: gatA (N296_4629); aspartyl-tRNA(Asn)/glutamyl-tRNA(Gln) amidotransferase subunit B: gatB (N296_4630); aspartyl-tRNA(Asn)/glutamyl-tRNA(Gln) amidotransferase subunit C: gatC (N296_4628).
L-Cysteine => L-Cysteinyl-tRNA(Cys). ATP + L-Cysteine + tRNA(Cys) <=> AMP + Diphosphate + L-Cysteinyl-tRNA(Cys) (R03650, EC 6.1.1.16). Catalysed by cysteinyl-tRNA synthetase: cysS (N296_1843).
L-Glutamine => Glutaminyl-tRNA. ATP + L-Glutamine + tRNA(Gln) <=> AMP + Diphosphate + Glutaminyl-tRNA (R03652, EC 6.1.1.18). Catalysed by glutaminyl-tRNA synthetase: glnS (N296_1842).
Glutaminyl-tRNA => L-Glutamyl-tRNA(Gln). Glutaminyl-tRNA + L-Glutamate + Orthophosphate + ADP <=> L-Glutamyl-tRNA(Gln) + L-Glutamine + ATP + H2O (R03905, EC 6.3.5.7). Catalysed by aspartyl-tRNA(Asn)/glutamyl-tRNA(Gln) amidotransferase subunit A: gatA; aspartyl-tRNA(Asn)/glutamyl-tRNA(Gln) amidotransferase subunit B: gatB; aspartyl-tRNA(Asn)/glutamyl-tRNA(Gln) amidotransferase subunit C: gatC.
Glycine => Glycyl-tRNA(Gly). ATP + Glycine + tRNA(Gly) <=> AMP + Diphosphate + Glycyl-tRNA(Gly) (R03654, EC 6.1.1.14). Catalysed by glycyl-tRNA synthetase alpha chain: glyQ (N296_9); glycyl-tRNA synthetase beta chain: glyS (N296_8).
L-Histidine => L-Histidyl-tRNA(His). ATP + L-Histidine + tRNA(His) <=> AMP + Diphosphate + L-Histidyl-tRNA(His) (R03655, EC 6.1.1.21). Catalysed by histidyl-tRNA synthetase: hisS (N296_3927).
L-Isoleucine => L-Isoleucyl-tRNA(Ile). ATP + L-Isoleucine + tRNA(Ile) <=> AMP + Diphosphate + L-Isoleucyl-tRNA(Ile) (R03656, EC 6.1.1.5). Catalysed by isoleucyl-tRNA synthetase: ileS (N296_4710).
L-Leucine => L-Leucyl-tRNA. ATP + L-Leucine + tRNA(Leu) <=> AMP + Diphosphate + L-Leucyl-tRNA (R03657, EC 6.1.1.4). Catalysed by leucyl-tRNA synthetase: leuS (N296_4117).
L-Lysine => L-Lysyl-tRNA. ATP + L-Lysine + tRNA(Lys) <=> AMP + Diphosphate + L-Lysyl-tRNA (R03658, EC 6.1.1.6). Catalysed by lysyl-tRNA synthetase, class II: lysS (N296_3824).
L-Methionine => L-Methionyl-tRNA. ATP + L-Methionine + tRNA(Met) <=> AMP + Diphosphate + L-Methionyl-tRNA (R03659, EC 6.1.1.10). Catalysed by methionyl-tRNA synthetase: metG (N296_3605).
L-Methionyl-tRNA + 10-Formyltetrahydrofolate <=> Tetrahydrofolate + N-Formylmethionyl-tRNA (R03940, EC 2.1.2.9). Catalysed by methionyl-tRNA formyltransferase: fmt (N296_18).
L-Phenylalanine => L-Phenylalanyl-tRNA(Phe). ATP + L-Phenylalanine + tRNA(Phe) <=> AMP + Diphosphate + L-Phenylalanyl-tRNA(Phe) (R03660, EC 6.1.1.20). Catalysed by phenylalanyl-tRNA synthetase alpha chain: pheS (N296_2824); phenylalanyl-tRNA synthetase beta chain: pheT (N296_2823).
L-Proline => L-Prolyl-tRNA(Pro). ATP + L-Proline + tRNA(Pro) <=> AMP + Diphosphate + L-Prolyl-tRNA(Pro) (R03661, EC 6.1.1.15). Catalysed by prolyl-tRNA synthetase: proS (N296_990).
L-Serine => L-Seryl-tRNA(Ser). ATP + L-Serine + tRNA(Ser) <=> AMP + Diphosphate + L-Seryl-tRNA(Ser) (R03662, EC 6.1.1.11). Catalysed by seryl-tRNA synthetase: serS (N296_2692).
L-Threonine => L-Threonyl-tRNA(Thr). ATP + L-Threonine + tRNA(Thr) <=> AMP + Diphosphate + L-Threonyl-tRNA(Thr) (R03663, EC 6.1.1.3). Catalysed by threonyl-tRNA synthetase: thrS (N296_2828).
L-Tryptophan => L-Tryptophanyl-tRNA(Trp). ATP + L-Tryptophan + tRNA(Trp) <=> AMP + Diphosphate + L-Tryptophanyl-tRNA(Trp) (R03664, EC 6.1.1.2). Catalysed by tryptophanyl-tRNA synthetase: trpS (N296_4584).
L-Valine => L-Valyl-tRNA(Val). ATP + L-Valine + tRNA(Val) <=> AMP + Diphosphate + L-Valyl-tRNA(Val) (R03665, EC 6.1.1.9). Catalysed by valyl-tRNA synthetase: valS (N296_3960).
L-Aspartate => L-Aspartyl-tRNA(Asp). tRNA(Asp) + L-Aspartate + ATP <=> L-Aspartyl-tRNA(Asp) + Diphosphate + AMP (R05577, EC 6.1.1.12). Catalysed by aspartyl-tRNA synthetase: aspS (N296_997).
L-Glutamate => L-Glutamyl-tRNA(Glu). tRNA(Glu) + L-Glutamate + ATP <=> L-Glutamyl-tRNA(Glu) + Diphosphate + AMP (R05578, EC 6.1.1.17). Catalysed by glutamyl-tRNA synthetase: gltX (N296_3247).
L-Serine => L-Seryl-tRNA(Sec). ATP + L-Serine + tRNA(Sec) <=> AMP + Diphosphate + L-Seryl-tRNA(Sec) (R08218, EC 6.1.1.11). Catalysed by seryl-tRNA synthetase: serS.
L-Seryl-tRNA(Sec) => L-Selenocysteinyl-tRNA(Sec). L-Seryl-tRNA(Sec) + Selenophosphoric acid <=> L-Selenocysteinyl-tRNA(Sec) + Orthophosphate (R08219, EC 2.9.1.1). Catalysed by L-seryl-tRNA(Ser) seleniumtransferase: selA (N296_4975).

Other genes on the map
N296_3244: tRNA-Ala [K14218]
N296_3246: tRNA-Ala [K14218]
N296_4419: tRNA-Ala [K14218]
N296_4851: tRNA-Ala [K14218]
N296_5552: tRNA-Ala [K14218]
N296_685: tRNA-Ala [K14218]
N296_1845: tRNA-Arg [K14219]
N296_270: tRNA-Arg [K14219]
N296_3487: tRNA-Arg [K14219]
N296_4732: tRNA-Arg [K14219]
N296_935: tRNA-Arg [K14219]
N296_936: tRNA-Arg [K14219]
N296_3253: tRNA-Asn [K14220]
N296_4690: tRNA-Asn [K14220]
N296_1859: tRNA-Asp [K14221]
N296_3201: tRNA-Asp [K14221]
N296_3202: tRNA-Asp [K14221]
N296_3377: tRNA-Asp [K14221]
N296_2659: tRNA-Cys [K14222]
N296_4825: tRNA-Gln [K14223]
N296_2921: tRNA-Glu [K14224]
N296_3243: tRNA-Glu [K14224]
N296_3245: tRNA-Glu [K14224]
N296_2662: tRNA-Gly [K14225]
N296_2919: tRNA-Gly [K14225]
N296_2920: tRNA-Gly [K14225]
N296_4412: tRNA-Gly [K14225]
N296_752: tRNA-Gly [K14225]
N296_1846: tRNA-His [K14226]
N296_1848: tRNA-His [K14226]
N296_4420: tRNA-Ile [K14227]
N296_4852: tRNA-Ile [K14227]
N296_5553: tRNA-Ile [K14227]
N296_684: tRNA-Ile [K14227]
N296_1847: tRNA-Leu [K14228]
N296_2647: tRNA-Leu [K14228]
N296_3950: tRNA-Leu [K14228]
N296_4912: tRNA-Leu [K14228]
N296_5108: tRNA-Leu [K14228]
N296_5109: tRNA-Leu [K14228]
N296_1011: tRNA-Lys [K14229]
N296_4688: tRNA-Lys [K14229]
N296_4830: tRNA-Met [K14230]
N296_4911: tRNA-Met [K14230]
N296_589: tRNA-Met [K14230]
N296_954: tRNA-Met [K14230]
N296_5325: tRNA-Phe [K14231]
N296_2820: tRNA-Pro [K14232]
N296_3138: tRNA-Pro [K14232]
N296_4689: tRNA-Pro [K14232]
N296_1047: tRNA-Ser [K14233]
N296_2683: tRNA-Ser [K14233]
N296_2955: tRNA-Ser [K14233]
N296_934: tRNA-Ser [K14233]
N296_4411: tRNA-Thr [K14234]
N296_4671: tRNA-Thr [K14234]
N296_5337: tRNA-Thr [K14234]
N296_4409: tRNA-Trp [K14235]
N296_4413: tRNA-Tyr [K14236]
N296_2874: tRNA-Val [K14237]
N296_3203: tRNA-Val [K14237]
N296_3378: tRNA-Val [K14237]
N296_4969: tRNA-Sec [K14238]
